Glycolysis / Gluconeogenesis in Carnobacterium maltaromaticum
Subsystem of Carnobacterium_maltaromaticum_A35_bc79__testmultiplegenomes.RAST.fbamodel (TheMEMOLab/SalmonMicrobialGenomeAtlas_SMGA), a genome-scale metabolic model of Carnobacterium maltaromaticum. It holds 15 reactions and 63 genes.
The model file names no subsystems; reactions are grouped by the subsystem or pathway that their identifiers have in BiGG, VMH, KEGG or MetaCyc, so a group may be only a fragment of its pathway.

reaction | equation | compartment | EC | gene rule | PMID
rxn00781_c0: D-Glyceraldehyde-3-phosphate:NAD+ oxidoreductase(phosphorylating) | NAD + Phosphate + Glyceraldehyde3-phosphate <=> NADH + H+ + 1,3-Bisphospho-D-glycerate | cytosol_0 | 1.2.1.12, 1.2.1.59 | Carnobacterium_maltaromaticum_A35_bc79__testmultiplegenomes.RAST.CDS.3001 or Carnobacterium_maltaromaticum_A35_bc79__testmultiplegenomes.RAST.CDS.3000 | -
rxn01100_c0: ATP:3-phospho-D-glycerate 1-phosphotransferase | ATP + 3-Phosphoglycerate <=> ADP + 1,3-Bisphospho-D-glycerate | cytosol_0 | 2.7.2.3 | Carnobacterium_maltaromaticum_A35_bc79__testmultiplegenomes.RAST.CDS.2999 or Carnobacterium_maltaromaticum_A35_bc79__testmultiplegenomes.RAST.CDS.2998 or Carnobacterium_maltaromaticum_A35_bc79__testmultiplegenomes.RAST.CDS.2997 | -
rxn00499_c0: (S)-Lactate:NAD+ oxidoreductase | NAD + L-Lactate <=> NADH + Pyruvate + H+ | cytosol_0 | 1.1.1.27 | Carnobacterium_maltaromaticum_A35_bc79__testmultiplegenomes.RAST.CDS.1624 or Carnobacterium_maltaromaticum_A35_bc79__testmultiplegenomes.RAST.CDS.565 or Carnobacterium_maltaromaticum_A35_bc79__testmultiplegenomes.RAST.CDS.755 or Carnobacterium_maltaromaticum_A35_bc79__testmultiplegenomes.RAST.CDS.941 or Carnobacterium_maltaromaticum_A35_bc79__testmultiplegenomes.RAST.CDS.754 | -
rxn00011_c0: pyruvate thiamin diphosphate acetaldehydetransferase decarboxylating | Pyruvate + TPP + H+ => CO2 + 2-Hydroxyethyl-ThPP | cytosol_0 | 1.2.4.1, 2.2.1.6, 4.1.1.1 | Carnobacterium_maltaromaticum_A35_bc79__testmultiplegenomes.RAST.CDS.1442 or ((Carnobacterium_maltaromaticum_A35_bc79__testmultiplegenomes.RAST.CDS.4273 or Carnobacterium_maltaromaticum_A35_bc79__testmultiplegenomes.RAST.CDS.4272) and Carnobacterium_maltaromaticum_A35_bc79__testmultiplegenomes.RAST.CDS.4271) or Carnobacterium_maltaromaticum_A35_bc79__testmultiplegenomes.RAST.CDS.599 or (Carnobacterium_maltaromaticum_A35_bc79__testmultiplegenomes.RAST.CDS.1617 and (Carnobacterium_maltaromaticum_A35_bc79__testmultiplegenomes.RAST.CDS.1615 or Carnobacterium_maltaromaticum_A35_bc79__testmultiplegenomes.RAST.CDS.1616)) | -
rxn02342_c0: 2-(alpha-Hydroxyethyl)thiamine diphosphate:lipoamide | Lipoamide + 2-Hydroxyethyl-ThPP => TPP + S-Acetyldihydrolipoamide | cytosol_0 | 1.2.4.1 | (Carnobacterium_maltaromaticum_A35_bc79__testmultiplegenomes.RAST.CDS.1615 or Carnobacterium_maltaromaticum_A35_bc79__testmultiplegenomes.RAST.CDS.1616) and Carnobacterium_maltaromaticum_A35_bc79__testmultiplegenomes.RAST.CDS.1617 | -
rxn01871_c0: acetyl-CoA:enzyme N6-(dihydrolipoyl)lysine S-acetyltransferase | CoA + S-Acetyldihydrolipoamide => Acetyl-CoA + Dihydrolipoamide | cytosol_0 | 2.3.1.12 | Carnobacterium_maltaromaticum_A35_bc79__testmultiplegenomes.RAST.CDS.1620 or Carnobacterium_maltaromaticum_A35_bc79__testmultiplegenomes.RAST.CDS.1622 or Carnobacterium_maltaromaticum_A35_bc79__testmultiplegenomes.RAST.CDS.1621 or Carnobacterium_maltaromaticum_A35_bc79__testmultiplegenomes.RAST.CDS.1618 | -
rxn00544_c0: rxn00544 | 2-Hydroxyethyl-ThPP => TPP + Acetaldehyde | cytosol_0 | 4.1.1.1 | Carnobacterium_maltaromaticum_A35_bc79__testmultiplegenomes.RAST.CDS.599 | -
rxn00543_c0: Ethanol:NAD+ oxidoreductase | NAD + Ethanol <=> NADH + H+ + Acetaldehyde | cytosol_0 | 1.1.1.1, 1.1.1.71 | Carnobacterium_maltaromaticum_A35_bc79__testmultiplegenomes.RAST.CDS.631 or Carnobacterium_maltaromaticum_A35_bc79__testmultiplegenomes.RAST.CDS.2458 or Carnobacterium_maltaromaticum_A35_bc79__testmultiplegenomes.RAST.CDS.171 or Carnobacterium_maltaromaticum_A35_bc79__testmultiplegenomes.RAST.CDS.1780 or Carnobacterium_maltaromaticum_A35_bc79__testmultiplegenomes.RAST.CDS.630 or Carnobacterium_maltaromaticum_A35_bc79__testmultiplegenomes.RAST.CDS.524 | -
rxn00747_c0: D glyceraldehyde 3 phosphate aldose ketose isomerase | Glyceraldehyde3-phosphate <=> Glycerone-phosphate | cytosol_0 | 5.3.1.1 | Carnobacterium_maltaromaticum_A35_bc79__testmultiplegenomes.RAST.CDS.2995 or Carnobacterium_maltaromaticum_A35_bc79__testmultiplegenomes.RAST.CDS.2996 | -
rxn01106_c0: 2-Phospho-D-glycerate 2,3-phosphomutase | 2-Phospho-D-glycerate <=> 3-Phosphoglycerate | cytosol_0 | 5.4.2.1, 5.4.2.11, 5.4.2.12 | (Carnobacterium_maltaromaticum_A35_bc79__testmultiplegenomes.RAST.CDS.3403 or Carnobacterium_maltaromaticum_A35_bc79__testmultiplegenomes.RAST.CDS.3402) or Carnobacterium_maltaromaticum_A35_bc79__testmultiplegenomes.RAST.CDS.2994 | -
rxn00459_c0: 2 phospho D glycerate hydro lyase phosphoenolpyruvate forming | 2-Phospho-D-glycerate <=> H2O + Phosphoenolpyruvate | cytosol_0 | 4.2.1.11 | Carnobacterium_maltaromaticum_A35_bc79__testmultiplegenomes.RAST.CDS.2993 or Carnobacterium_maltaromaticum_A35_bc79__testmultiplegenomes.RAST.CDS.2992 | -
rxn00148_c0: ATP pyruvate 2 O phosphotransferase | ADP + Phosphoenolpyruvate + H+ => ATP + Pyruvate | cytosol_0 | 2.7.1.40 | Carnobacterium_maltaromaticum_A35_bc79__testmultiplegenomes.RAST.CDS.1807 or Carnobacterium_maltaromaticum_A35_bc79__testmultiplegenomes.RAST.CDS.1806 | -
rxn03482_c0: Salicin 6-phosphate glucohydrolase | H2O + Salicin-6P => beta-D-Glucose 6-phosphate + Saligenin | cytosol_0 | 3.2.1.86 | Carnobacterium_maltaromaticum_A35_bc79__testmultiplegenomes.RAST.CDS.3477 or Carnobacterium_maltaromaticum_A35_bc79__testmultiplegenomes.RAST.CDS.1071 or Carnobacterium_maltaromaticum_A35_bc79__testmultiplegenomes.RAST.CDS.164 or Carnobacterium_maltaromaticum_A35_bc79__testmultiplegenomes.RAST.CDS.3476 or Carnobacterium_maltaromaticum_A35_bc79__testmultiplegenomes.RAST.CDS.3638 or Carnobacterium_maltaromaticum_A35_bc79__testmultiplegenomes.RAST.CDS.3373 or Carnobacterium_maltaromaticum_A35_bc79__testmultiplegenomes.RAST.CDS.883 or Carnobacterium_maltaromaticum_A35_bc79__testmultiplegenomes.RAST.CDS.151 or Carnobacterium_maltaromaticum_A35_bc79__testmultiplegenomes.RAST.CDS.2653 or Carnobacterium_maltaromaticum_A35_bc79__testmultiplegenomes.RAST.CDS.753 or Carnobacterium_maltaromaticum_A35_bc79__testmultiplegenomes.RAST.CDS.3852 or Carnobacterium_maltaromaticum_A35_bc79__testmultiplegenomes.RAST.CDS.4136 or Carnobacterium_maltaromaticum_A35_bc79__testmultiplegenomes.RAST.CDS.3503 or Carnobacterium_maltaromaticum_A35_bc79__testmultiplegenomes.RAST.CDS.667 or Carnobacterium_maltaromaticum_A35_bc79__testmultiplegenomes.RAST.CDS.2820 or Carnobacterium_maltaromaticum_A35_bc79__testmultiplegenomes.RAST.CDS.1131 or Carnobacterium_maltaromaticum_A35_bc79__testmultiplegenomes.RAST.CDS.3502 or Carnobacterium_maltaromaticum_A35_bc79__testmultiplegenomes.RAST.CDS.3475 or Carnobacterium_maltaromaticum_A35_bc79__testmultiplegenomes.RAST.CDS.752 or Carnobacterium_maltaromaticum_A35_bc79__testmultiplegenomes.RAST.CDS.3637 or Carnobacterium_maltaromaticum_A35_bc79__testmultiplegenomes.RAST.CDS.275 or Carnobacterium_maltaromaticum_A35_bc79__testmultiplegenomes.RAST.CDS.1197 or Carnobacterium_maltaromaticum_A35_bc79__testmultiplegenomes.RAST.CDS.3851 or Carnobacterium_maltaromaticum_A35_bc79__testmultiplegenomes.RAST.CDS.225 | -
rxn02380_c0: beta-D-Glucose 6-phosphate ketol-isomerase | beta-D-Glucose 6-phosphate <=> D-fructose-6-phosphate | cytosol_0 | 5.3.1.9 | Carnobacterium_maltaromaticum_A35_bc79__testmultiplegenomes.RAST.CDS.1256 or Carnobacterium_maltaromaticum_A35_bc79__testmultiplegenomes.RAST.CDS.1255 | -
rxn03481_c0: Arbutin 6-phosphate glucohydrolase | H2O + Arbutin-6P => Quinol + beta-D-Glucose 6-phosphate | cytosol_0 | 3.2.1.86 | Carnobacterium_maltaromaticum_A35_bc79__testmultiplegenomes.RAST.CDS.151 or Carnobacterium_maltaromaticum_A35_bc79__testmultiplegenomes.RAST.CDS.753 or Carnobacterium_maltaromaticum_A35_bc79__testmultiplegenomes.RAST.CDS.2653 or Carnobacterium_maltaromaticum_A35_bc79__testmultiplegenomes.RAST.CDS.3373 or Carnobacterium_maltaromaticum_A35_bc79__testmultiplegenomes.RAST.CDS.883 or Carnobacterium_maltaromaticum_A35_bc79__testmultiplegenomes.RAST.CDS.4136 or Carnobacterium_maltaromaticum_A35_bc79__testmultiplegenomes.RAST.CDS.3503 or Carnobacterium_maltaromaticum_A35_bc79__testmultiplegenomes.RAST.CDS.3852 or Carnobacterium_maltaromaticum_A35_bc79__testmultiplegenomes.RAST.CDS.164 or Carnobacterium_maltaromaticum_A35_bc79__testmultiplegenomes.RAST.CDS.3476 or Carnobacterium_maltaromaticum_A35_bc79__testmultiplegenomes.RAST.CDS.1071 or Carnobacterium_maltaromaticum_A35_bc79__testmultiplegenomes.RAST.CDS.3638 or Carnobacterium_maltaromaticum_A35_bc79__testmultiplegenomes.RAST.CDS.3477 or Carnobacterium_maltaromaticum_A35_bc79__testmultiplegenomes.RAST.CDS.3851 or Carnobacterium_maltaromaticum_A35_bc79__testmultiplegenomes.RAST.CDS.1197 or Carnobacterium_maltaromaticum_A35_bc79__testmultiplegenomes.RAST.CDS.275 or Carnobacterium_maltaromaticum_A35_bc79__testmultiplegenomes.RAST.CDS.3637 or Carnobacterium_maltaromaticum_A35_bc79__testmultiplegenomes.RAST.CDS.225 or Carnobacterium_maltaromaticum_A35_bc79__testmultiplegenomes.RAST.CDS.2820 or Carnobacterium_maltaromaticum_A35_bc79__testmultiplegenomes.RAST.CDS.1131 or Carnobacterium_maltaromaticum_A35_bc79__testmultiplegenomes.RAST.CDS.667 or Carnobacterium_maltaromaticum_A35_bc79__testmultiplegenomes.RAST.CDS.752 or Carnobacterium_maltaromaticum_A35_bc79__testmultiplegenomes.RAST.CDS.3502 or Carnobacterium_maltaromaticum_A35_bc79__testmultiplegenomes.RAST.CDS.3475 | -